Organism: Saccharomyces cerevisiae S288C
Source: YMDB

Proteins
Probable 1-acyl-sn-glycerol-3-phosphate acyltransferase (SLC1, YDL052C, P33333); Glycerol-3-phosphate O-acyltransferase 1 (GPT1, YBL011W, P32784); Glycerol-3-phosphate O-acyltransferase 2 (GPT2, YKR067W, P36148); Lysophospholipid acyltransferase (ALE1, YOR175C, Q08548); CDP-diacylglycerol--glycerol-3-phosphate 3-phosphatidyltransferase (PGS1, YCL004W, P25578); Phosphatidate cytidylyltransferase (CDS1, YBR029C, P38221); Cardiolipin synthase (CRD1, YDL142C, Q07560); Lipase 5 (TGL5, YOR081C, Q12043); Lipase 4 (TGL4, YKR089C, P36165); Phosphatidylglycerophosphatase GEP4, mitochondrial (GEP4, YHR100C, P38812); Taz1p (N1NWI7); Cld1p (N1P9W4); Mitochondrial distribution and morphology protein 35 (MDM35, YKL053C-A, O60200); Mitochondrial distribution and morphology protein 10 (MDM10, YAL010C, P18409); Maintenance of mitochondrial morphology protein 1 (MMM1, YLL006W, P41800); Mitochondrial distribution and morphology protein 34 (MDM34, YGL219C, P53083); Phosphatidate cytidylyltransferase, mitochondrial (TAM41, YGR046W, P53230); Protein UPS1, mitochondrial (UPS1, YLR193C, Q05776); Lysophosphatidic acid:oleoyl-CoA acyltransferase 1 (LOA1, YPR139C, Q06508); Mitochondrial distribution and morphology protein 12 (MDM12, YOL009C, Q92328)

Metabolites
Coenzyme A; Glycerol 3-phosphate; Pyrophosphate; LPA(16:0/0:0); Cytidine triphosphate; Palmityl-CoA; Dihydroxyacetone phosphate; Cytidine monophosphate; NADPH; NADP; hexadec-2-enoyl-CoA; palmitoyl-CoA; hydron; water; phosphate; PA(16:0/16:1(9Z)); CL(10:0/14:1(9Z)/16:0/26:1(9Z)); 1-MLCL(0:0/10:0/14:1(9Z)/16:0); 2-MLCL(10:0/14:1(9Z)/16:0/0:0); CDP-DG(10:0/14:1(9Z)); CDP-DG(16:0/26:1(9Z)); PA(10:0/14:1(9Z)); PGP(16:0/16:0); PG(16:0/16:0); Glycerone phosphate

Reactions of these enzymes among the pathway's metabolites
1. PA(10:0/14:1(9Z)) + Hydrogen Ion + Cytidine triphosphate => Pyrophosphate + CDP-DG(10:0/14:1(9Z)); enzyme: Phosphatidate cytidylyltransferase (CDS1), Phosphatidate cytidylyltransferase, mitochondrial (TAM41)
2. CDP-DG(10:0/14:1(9Z)) + Glycerol 3-phosphate => PGP(16:0/16:0) + Hydrogen Ion + Cytidine monophosphate; enzyme: CDP-diacylglycerol--glycerol-3-phosphate 3-phosphatidyltransferase (PGS1)
3. PGP(16:0/16:0) + water => phosphate + PG(16:0/16:0); enzyme: Phosphatidylglycerophosphatase GEP4, mitochondrial (GEP4)
4. PG(16:0/16:0) + CDP-DG(16:0/26:1(9Z)) => Cytidine monophosphate + Hydrogen Ion + CL(10:0/14:1(9Z)/16:0/26:1(9Z)); enzyme: Cardiolipin synthase (CRD1)
5. CL(10:0/14:1(9Z)/16:0/26:1(9Z)) => 1-MLCL(0:0/10:0/14:1(9Z)/16:0); enzyme: Cld1p (N1P9W4)
6. 2-MLCL(10:0/14:1(9Z)/16:0/0:0) => CL(10:0/14:1(9Z)/16:0/26:1(9Z)); enzyme: Taz1p (N1NWI7)

Pathway: Cardiolipin Biosynthesis CL(10:0/14:1(9Z)/16:0/26:1(9Z)) (PW004576)